and Threonine Metabolism in Mus musculus
Subsystem of RAW264_7_finalmodel (mabouelkheirdepauw/modelwithlactateandacetate), a genome-scale metabolic model of Mus musculus. It holds 21 reactions and 20 genes.

reaction | equation | compartment | EC | gene rule | PMID
ALR: Aldose reductase | H2O + Methylglyoxal + NADP+ → 2 H+ + NADPH + Pyruvate | cytoplasm | 1.2.1.19, 1.2.1.23, 1.2.1.49 | Akr1b1 | -
BHMT: Betaine-homocysteine S-methyltransferase | Glycine betaine + L-Homocysteine → N;N-Dimethylglycine + L-Methionine | cytoplasm | 2.1.1.5 | (Bhmt2) or (Bhmt) | -
CHOLD2m: Choline dehydrogenase (FAD acceptor), mitochondrial | Choline + FAD → Betaine aldehyde + FADH2 | mitochondrion | 1.1.99.1 | Chdh | -
BETALDHxm: Betaine-aldehyde dehydrogenase, mitochondrial | Betaine aldehyde + H2O + NAD+ → Glycine betaine + 2 H+ + NADH | mitochondrion | 1.2.1.8 | - | -
DMGDHm: Dimethylglycine dehydrogenase, mitochondrial | N;N-Dimethylglycine + FAD + H2O → FADH2 + Formaldehyde + Sarcosine | mitochondrion | - | Dmgdh | -
GHMT2rm: Glycine hydroxymethyltransferase  reversible  mitochondrial | L-Serine + 5;6;7;8-Tetrahydrofolate ⇌ Glycine + H2O + 5;10-Methylenetetrahydrofolate | mitochondrion | 2.1.2.1 | Shmt2 | -
ALASm: 5 aminolevulinate synthase | Glycine + H+ + Succinyl-CoA → 5-Amino-4-oxopentanoate + CO2 + CoA | mitochondrion | 2.3.1.37 | (Alas2) or (Gcat) or (Alas1) or (Alas1) | -
GCC2am: Glycine cleavage complex  lipoamide   mitochondrial | Glycine + H+ + Lipoamide ⇌ S-aminomethyldihydrolipoamide + CO2 | mitochondrion | 1.4.4.2 | (Amt) and (Dld) and (Gldc) and (Gcsh) | -
GCC2bim: Glycine cleavage system  lipoamide  irreversible  mitochondrial | S-aminomethyldihydrolipoamide + 5;6;7;8-Tetrahydrofolate → Dihydrolipoamide + 5;10-Methylenetetrahydrofolate + Ammonium | mitochondrion | 2.1.2.10 | (Amt) and (Dld) and (Gldc) and (Gcsh) | -
GCC2cm: Glycine cleavage complex  lipoamide   mitochondrial | Dihydrolipoamide + NAD+ ⇌ H+ + Lipoamide + NADH | mitochondrion | 1.8.1, 1.8.1.4 | (Amt) and (Dld) and (Gldc) and (Gcsh) | -
GCCam: Glycine cleavage complex  lipoylprotein   mitochondrial | Glycine + H+ + Lipoylprotein ⇌ S-Aminomethyldihydrolipoylprotein + CO2 | mitochondrion | 1.4.4.2 | (Amt) and (Dld) and (Gldc) and (Gcsh) | -
GCCbim: Glycine cleavage complex  lipoylprotein  irreversible  mitochondrial | S-Aminomethyldihydrolipoylprotein + 5;6;7;8-Tetrahydrofolate → Dihydrolipolprotein + 5;10-Methylenetetrahydrofolate + Ammonium | mitochondrion | 2.1.2.10 | (Amt) and (Dld) and (Gldc) and (Gcsh) | -
GCCcm: Glycine cleavage complex  lipoylprotein   mitochondrial | Dihydrolipolprotein + NAD+ ⇌ H+ + Lipoylprotein + NADH | mitochondrion | 1.8.1.4 | (Amt) and (Dld) and (Gldc) and (Gcsh) | -
GLYATm: Glycine C-acetyltransferase | Acetyl-CoA + Glycine ⇌ L-2-Amino-3-oxobutanoate + CoA | mitochondrion | 2.3.1.29, 2.3.1.37 | Gcat | -
GLYOp: Glycine oxidase, perixosomal | Glycine + H2O + O2 → Glyoxylate + Hydrogen peroxide + Ammonium | peroxisome | 1.4.3.19, 1.4.3.3 | - | -
PGCD: Phosphoglycerate dehydrogenase | 3-Phospho-D-glycerate + NAD+ → 3-Phosphohydroxypyruvate + H+ + NADH | cytoplasm | 1.1.1.95 | Phgdh | -
PSERT: Phosphoserine transaminase | 3-Phosphohydroxypyruvate + L-Glutamate → 2-Oxoglutarate + O-Phospho-L-serine | cytoplasm | 2.6.1.52 | (Psat1) or (Psat1) | -
PSP_L: Phosphoserine phosphatase (L-serine) | H2O + O-Phospho-L-serine → Phosphate + L-Serine | cytoplasm | 3.1.3.3 | (S0001) or (Psph) | -
GHMT2r: Glycine hydroxymethyltransferase, reversible | L-Serine + 5;6;7;8-Tetrahydrofolate ⇌ Glycine + H2O + 5;10-Methylenetetrahydrofolate | cytoplasm | 2.1.2.1 | (Shmt1) or (Shmt1) | -
GNMT: Glycine N-methyltransferase | S-Adenosyl-L-methionine + Glycine → S-Adenosyl-L-homocysteine + H+ + Sarcosine | cytoplasm | 2.1.1.156, 2.1.1.162, 2.1.1.20 | Gnmt | -
SPTix: Serine-pyruvate aminotransferase (irreversible), peroxisomal | Pyruvate + L-Serine → L-Alanine + Hydroxypyruvate | peroxisome | 2.6.1.51 | Agxt | -